Pathway: Carotenoid biosynthesis - Paenibacillus sp. E222
KEGG pathway pezz00906
Organism: Paenibacillus sp. E222 (Prokaryotes > Bacteria > Bacilli > Paenibacillus)
Projected from a reference pathway through KEGG orthologs, so not all of it need apply to this organism.
Class: Metabolism > Metabolism of terpenoids and polyketides

Lycopene biosynthesis, geranylgeranyl-PP => lycopene (module M00097, complete in this genome)
1. Geranylgeranyl diphosphate => Prephytoene diphosphate. 2 Geranylgeranyl diphosphate <=> Diphosphate + Prephytoene diphosphate (R02065, EC 2.5.1.32). Catalysed by 15-cis-phytoene synthase: HW560_08350.
2. Prephytoene diphosphate => 15-cis-Phytoene. Prephytoene diphosphate <=> Diphosphate + 15-cis-Phytoene (R04218, EC 2.5.1.32). Catalysed by 15-cis-phytoene synthase: HW560_08350.
3. 15-cis-Phytoene => 15,9'-dicis-Phytofluene. Reaction R09653. No gene is listed for this step.
4. 15,9'-dicis-Phytofluene => 9,15,9'-tricis-zeta-Carotene. Reaction R09654. No gene is listed for this step.
5. 9,15,9'-tricis-zeta-Carotene => 9,9'-dicis-zeta-Carotene. Reaction R09655. No gene is listed for this step.
6. 9,9'-dicis-zeta-Carotene => 7,9,9'-tricis-Neurosporene. Reaction R09656. No gene is listed for this step.
7. 7,9,9'-tricis-Neurosporene => 7,9,7',9'-tetracis-Lycopene. Reaction R09658. No gene is listed for this step.
8. 7,9,7',9'-tetracis-Lycopene => Lycopene. Reaction R07512. No gene is listed for this step.
9. From the product of step 2: 15-cis-Phytoene => all-trans-Phytofluene. 15-cis-Phytoene + Acceptor <=> all-trans-Phytofluene + Reduced acceptor (R09692, EC 1.3.99.28, 1.3.99.29, 1.3.99.31). Catalysed by phytoene desaturase: crtI (HW560_08340), crtI (HW560_08345).
10. all-trans-Phytofluene => all-trans-zeta-Carotene. all-trans-Phytofluene + Acceptor <=> all-trans-zeta-Carotene + Reduced acceptor (R04787, EC 1.3.99.28, 1.3.99.29, 1.3.99.31). Catalysed by phytoene desaturase: crtI.
11. all-trans-zeta-Carotene => all-trans-Neurosporene. all-trans-zeta-Carotene + Reduced acceptor + Oxygen <=> all-trans-Neurosporene + 2 H2O + Acceptor (R04798, EC 1.3.99.26, 1.3.99.28, 1.3.99.31). Catalysed by phytoene desaturase: crtI.
12. all-trans-Neurosporene => Lycopene. all-trans-Neurosporene + Reduced acceptor + Oxygen <=> Lycopene + Acceptor + 2 H2O (R04800, EC 1.3.99.26, 1.3.99.31). Catalysed by phytoene desaturase: crtI.

Further reactions
* 4,4'-Diaponeurosporen-4-al => 4,4'-Diaponeurosporenic acid. 4,4'-Diaponeurosporen-4-al + Reduced acceptor + Oxygen <=> 4,4'-Diaponeurosporenic acid + Acceptor + H2O (R09728, EC 1.2.99.-). Catalysed by diapolycopene oxygenase: crtI (HW560_08370).
* Prephytoene diphosphate => 15-cis-Phytoene. Prephytoene diphosphate <=> all-trans-Phytoene + Diphosphate (R07270, EC 2.5.1.32). Catalysed by 15-cis-phytoene synthase: HW560_08350.
* 4,4'-Diaponeurosporene => 4,4'-Diaponeurosporenic acid. 4,4'-Diaponeurosporene + 3 Reduced acceptor + 3 Oxygen <=> 4,4'-Diaponeurosporenic acid + 3 Acceptor + 4 H2O (R07654). Catalysed by diapolycopene oxygenase: crtI.
* 4,4'-Diapolycopene => 4,4'-Diapolycopenedial. 4,4'-Diapolycopene + 4 Reduced acceptor + 4 Oxygen <=> 4,4'-Diapolycopenedial + 4 Acceptor + 6 H2O (R09671, EC 1.14.99.44). Catalysed by diapolycopene oxygenase: crtI.

Modules complete in this genome
* Lycopene biosynthesis, geranylgeranyl-PP => lycopene (M00097)
